halo_metacycmodel_50 (Halo-GEM): pentose phosphate pathway (partial)
Organism: an organism that the file does not name
3 reactions and 2 genes.

reaction | equation | compartment | EC | gene rule | PMID
RIBULP3EPIM-RXN: ribulose-phosphate 3-epimerase;ribulose phosphate 3-epimerase;pentose-5-phosphate 3-epimerase | D-ribulose 5-phosphate <-> D-xylulose 5-phosphate | system | 5.1.3.1 | g3197 | -
2TRANSKETO-RXN: transketolase;D-fructose 6-phosphate:D-glyceraldehyde-3-phosphate glycolaldehydetransferase | D-erythrose 4-phosphate + D-xylulose 5-phosphate <-> beta-D-fructofuranose 6-phosphate + D-glyceraldehyde 3-phosphate | system | 2.2.1.1 | g1982 | -
1TRANSKETO-RXN: transketolase;sedoheptulose-7-phosphate:D-glyceraldehyde-3-phosphate glycoaldehyde transferase | Sedoheptulose7-phosphate + D-glyceraldehyde 3-phosphate <-> ribose-5-phosphate + D-xylulose 5-phosphate | system | 2.2.1.1 | g1982 | -